One subsystem of 1946696.0 (lanl/friendlyNets), a genome-scale metabolic model of Lachnoclostridium sp. UBA6475: 9 reactions and 9 genes.
The model file names no subsystems; reactions are grouped by the subsystem or pathway that their identifiers have in BiGG, VMH, KEGG or MetaCyc, so a group may be only a fragment of its pathway.

- ATP + Thiamin → TPP + AMP + H+ in the cytosol. ATP:thiamine diphosphotransferase (EC 2.7.6.2), encoded by WP_065547406.1.
- H2O + Thiamin → 4-Methyl-5--2-hydroxyethyl-thiazole + H+ + Toxopyrimidine in the cytosol. Thiamin hydrolase (EC 3.5.99.2), encoded by WP_022201198.1.
- Toxopyrimidine + ATP → 4-Amino-5-phosphomethyl-2-methylpyrimidine + ADP + H+ in the cytosol. ATP:4-amino-5-hydroxymethyl-2-methylpyrimidine 5-phosphotransferase (EC 2.7.1.49), encoded by WP_022201199.1.
- ATP + H+ + 4-Amino-5-phosphomethyl-2-methylpyrimidine → ADP + 4-Amino-2-methyl-5-diphosphomethylpyrimidine in the cytosol. ATP:4-amino-2-methyl-5-phosphomethylpyrimidine phosphotransferase (EC 2.7.4.7), encoded by WP_022201199.1.
- 4-Methyl-5--2-phosphoethyl-thiazole + 4-Amino-2-methyl-5-diphosphomethylpyrimidine → Thiamine phosphate + PPi in the cytosol. 2-methyl-4-amino-5-hydroxymethylpyrimidine-diphosphate:4-methyl-5-(2-phosphoethyl)-thiazole 2-methyl-4-aminopyridine-5-methenyltransferase (EC 2.5.1.3), encoded by WP_002585580.1 or WP_065551299.1.
- 2-(2-Carboxy-4-methylthiazol-5-yl)ethyl phosphate + 2 H+ + 4-Amino-2-methyl-5-diphosphomethylpyrimidine → CO2 + PPi + Thiamine phosphate in the cytosol. thiamine-phosphate diphosphorylase (EC 2.5.1.3), encoded by WP_002585580.1 or WP_065551299.1.
- S-Adenosyl-L-methionine + AIR ⇌ CO + Formate + L-Methionine + H+ + 4-Amino-5-phosphomethyl-2-methylpyrimidine + 5'-Deoxyadenosine in the cytosol. thiC (gene name) (EC 4.1.99.17), encoded by WP_065551704.1.
- ATP + 4-Methyl-5--2-hydroxyethyl-thiazole → ADP + H+ + 4-Methyl-5--2-phosphoethyl-thiazole in the cytosol. ATP:4-methyl-5-(2-hydroxyethyl)-thiazole 2-phosphotransferase (EC 2.7.1.50), encoded by WP_022201202.1 or WP_002585579.1.
- Pyruvate + H+ + Glyceraldehyde3-phosphate → CO2 + 1-deoxy-D-xylulose5-phosphate in the cytosol. 1-Deoxy-D-xylulose-5-phosphate pyruvate-lyase (carboxylating) (EC 2.2.1.7), encoded by WP_065548123.1.

Genes: WP_002585580.1, WP_065551299.1, WP_022201199.1, WP_065547406.1, WP_022201198.1, WP_065548123.1, WP_022201202.1, WP_002585579.1, WP_065551704.1

Subsystem: Thiamine metabolism